Cardiolipin Biosynthesis CL(20:3(11Z,14Z,17Z)/14:0/16:0/18:1(9Z)) (SMP0229003)

Organism: Homo sapiens
Category: Metabolite Pathway / Metabolic

Summary:
Cardiolipin (CL) is an important component of the inner mitochondrial membrane where it constitutes about 20% of the total lipid composition. It is essential for the optimal function of numerous enzymes that are involved in mitochondrial energy metabolism (Wikipedia). Cardiolipin biosynthesis occurs mainly in the mitochondria, but there also exists an alternative synthesis route for CDP-diacylglycerol that takes place in the endoplasmic reticulum. This second route may supplement this pathway. All membrane-localized enzymes are coloured dark green in the image. First, dihydroxyacetone phosphate (or glycerone phosphate) from glycolysis is used by the cytosolic enzyme glycerol-3-phosphate dehydrogenase [NAD(+)] to synthesize sn-glycerol 3-phosphate. Second, the mitochondrial outer membrane enzyme glycerol-3-phosphate acyltransferase esterifies an acyl-group to the sn-1 position of sn-glycerol 3-phosphate to form 1-acyl-sn-glycerol 3-phosphate (lysophosphatidic acid or LPA). Third, the enzyme 1-acyl-sn-glycerol-3-phosphate acyltransferase converts LPA into phosphatidic acid (PA or 1,2-diacyl-sn-glycerol 3-phosphate) by esterifying an acyl-group to the sn-2 position of the glycerol backbone. PA is then transferred to the inner mitochondrial membrane to continue cardiolipin synthesis. Fourth, magnesium-dependent phosphatidate cytidylyltransferase catalyzes the conversion of PA into CDP-diacylglycerol. Fifth, CDP-diacylglycerol--glycerol-3-phosphate 3-phosphatidyltransferase synthesizes phosphatidylglycerophosphate (PGP). Sixth, phosphatidylglycerophosphatase and protein-tyrosine phosphatase dephosphorylates PGP to form phosphatidylglycerol (PG). Last, cardiolipin synthase catalyzes the synthesis of cardiolipin by transferring a phosphatidyl group from a second CDP-diacylglycerol to PG. It requires a divalent metal cation cofactor.

Proteins:
Glycerol-3-phosphate dehydrogenase [NAD(+)], cytoplasmic (GPD1, P21695); 1-Acyl-sn-glycerol-3-phosphate acyltransferase epsilon (AGPAT5, Q9NUQ2); Phosphatidate cytidylyltransferase 2 (CDS2, O95674); CDP-diacylglycerol--glycerol-3-phosphate 3-phosphatidyltransferase, mitochondrial (PGS1, Q32NB8); Phosphatidylglycerophosphatase and protein-tyrosine phosphatase 1 (PTPMT1, Q8WUK0); Cardiolipin synthase (CRLS1, Q9UJA2); Glycerol-3-phosphate acyltransferase

Genes in the diagram:
GPAM

Metabolites:
CDP-DG(16:0/18:1(9Z)); Coenzyme A; Cytidine monophosphate; Cytidine triphosphate; Dihydroxyacetone phosphate; Eicosatrienoyl-CoA; Glycerol 3-phosphate; Hydrogen Ion; NAD; NADH; PG(16:0/16:0); Phosphate; Pyrophosphate; Tetradecanoyl-CoA ; Water

Reactions among these elements:
1. Dihydroxyacetone phosphate + NADH => Glycerol 3-phosphate + NAD; catalysed by Glycerol-3-phosphate dehydrogenase [NAD(+)], cytoplasmic (GPD1)

References:
PMID 16678169, PMID 21173190, PMID 22409430, PMID 18238778, PMID 24549054, PMID 7772607, PMID 14702039, PMID 17974005